One subsystem of LPL_RA7 (Devlin-Moyer/macaw), a genome-scale metabolic model of Lactiplantibacillus plantarum WCFS1: 3 reactions and 3 genes.

- 2-oxoglutaramate + H2O => 2-oxoglutarate + ammonium in the system. 2-oxoglutaramate amidase;2-ketoglutaramate amidase;2-oxoglutaramate omega-amidase (EC 3.5.1.111), encoded by lp_0433. PMID 21288482.
- 2-oxoglutarate + 4-aminobutanoate <=> L-glutamate + succinate semialdehyde in the system. 4-aminobutyrate aminotransferase;gamma-aminobutyrate transaminase;4-aminobutyrate transaminase (EC 2.6.1.19), encoded by lp_1721.
- NADP+ + succinate semialdehyde + H2O => NADPH + 2 H+ + succinate in the system. succinate semialdehyde dehydrogenase;succinate-semialdehyde dehydrogenase (NADP+);NADP+-dependent succinate-semialdehyde dehydrogenase (EC 1.2.1.79), encoded by lp_3092.

Genes: lp_0433, lp_1721, lp_3092

Subsystem: nicotine degradation I (pyridine pathway)